2-carboxy-1,4-naphthoquinol biosynthesis in an organism or community that the file does not name
Subsystem of output_pathwaytools_IAI1 (PaulineGHG/aucomana), a genome-scale metabolic model of an organism or community that the file does not name. It holds 6 reactions and 6 genes.

1. isochorismate synthase 2 (ISOCHORSYN-RXN)
   chorismate <-> isochorismate  (cytosol)
   Genes: (ECIAI1_0577) or (ECIAI1_2343)

2. bifunctional 2-oxoglutarate decarboxylase and SHCHC synthase (2.5.1.64-RXN)
   H+ + isochorismate + 2-oxoglutarate -> 2-succinyl-5-enolpyruvoyl-6-hydroxy-3-cyclohexene-1-carboxylate + CO2  (cytosol)
   Genes: ECIAI1_2342

3. bifunctional 2-oxoglutarate decarboxylase and SHCHC synthase (RXN-9310)
   2-succinyl-5-enolpyruvoyl-6-hydroxy-3-cyclohexene-1-carboxylate -> (1R,6R)-6-hydroxy-2-succinylcyclohexa-2,4-diene-1-carboxylate + pyruvate  (cytosol)
   Genes: ECIAI1_2342

4. o-succinylbenzoyl-CoA synthase (O-SUCCINYLBENZOATE-COA-SYN-RXN)
   (1R,6R)-6-hydroxy-2-succinylcyclohexa-2,4-diene-1-carboxylate -> 2-succinylbenzoate + H2O  (cytosol)
   Genes: ECIAI1_2339

5. o-succinylbenzoate-CoA ligase (O-SUCCINYLBENZOATE-COA-LIG-RXN)
   2-succinylbenzoate + CoA + ATP -> 4-(2'-carboxyphenyl)-4-oxobutyryl-CoA + AMP + diphosphate  (cytosol)
   Genes: ECIAI1_2338

6. dihydroxynaphthoic acid synthetase (NAPHTHOATE-SYN-RXN)
   H+ + 4-(2'-carboxyphenyl)-4-oxobutyryl-CoA -> 1,4-dihydroxy-2-naphthoyl-CoA + H2O  (cytosol)
   Genes: ECIAI1_2340

Genes: ECIAI1_2342, ECIAI1_0577, ECIAI1_2343, ECIAI1_2340, ECIAI1_2338, ECIAI1_2339